One subsystem of Gut microbiome atlas model msp_0521, a genome-scale metabolic model of [Ruminococcaceae] bacterium CIM:MAG 1403 (metagenomic species pangenome msp_0521): 3 reactions.
The model file names no subsystems; reactions are grouped by the subsystem or pathway that their identifiers have in BiGG, VMH, KEGG or MetaCyc, so a group may be only a fragment of its pathway.

1. (S)-3-Hydroxy-3-methylglutaryl-CoA acetoacetate-lyase, EC 4.1.3.4
   HMG-CoA <=> Acetyl-CoA + Acetoacetate  (cytosol)

2. Succinyl-CoA:3-oxo-acid CoA-transferase, EC 2.8.3.5
   Succinyl-CoA + Acetoacetate <=> Succinate + Acetoacetyl-CoA  (cytosol)

3. (R)-3-Hydroxybutanoate:NAD+ oxidoreductase, EC 1.1.1.30
   NAD + (R)-3-Hydroxybutanoate <=> NADH + H+ + Acetoacetate  (cytosol)

Subsystem: Synthesis and degradation of ketone bodies